output_orthofinder_from_HS (PaulineGHG/aucomana): CDP-diacylglycerol biosynthesis II
Organism: an organism or community that the file does not name
3 reactions and 4 genes.

- an acyl-[acyl-carrier protein] + sn-glycerol 3-phosphate → a 1-acyl-sn-glycerol 3-phosphate + a soluble [acyl-carrier protein] in the cytosol. glycerol-3-phosphate acyltransferase, encoded by SF4164.
- an acyl-[acyl-carrier protein] + a 1-acyl-sn-glycerol 3-phosphate → a 1,2-diacyl-sn-glycerol 3-phosphate + a soluble [acyl-carrier protein] in the cytosol. 1-acyl-sn-glycerol-3-phosphate acyltransferase, encoded by SF3062.
- H+ + CTP + a 1,2-diacyl-sn-glycerol 3-phosphate → a CDP-diacylglycerol + diphosphate in the cytosol. phosphatidate cytidylyltransferase, encoded by (SF0165) or (SF1809).